modelPP_Humantransferin (edkerk/pcSecYeastSpecies): Reactions with no subsystem (part 15 of 128)
Organism: Komagataella phaffii GS115
18083 reactions and 849 genes.

2478. PAS_c034_0037_M8_COPII_TransM_ERGL1B_sec_Sec12p_Sar1p_Shl23p_Lst1p_Bet1p_Bos1p_complex Pre budding complex forming for soluble proteins (PAS_c034_0037_COPII_TransM_ERGL1B_sec_Sec12p_Sar1p_Shl23p_Lst1p_Bet1p_Bos1p_complex)
   H2O + GTP + PAS_c034_0037_M8 → Phosphate + H+ + GDP + PAS_c034_0037_M8_COP_coated  (endoplasmic reticulum)

2479. PAS c034 0037 M9 ERAD misfold sec Kar2p complex (PAS_c034_0037_misfold_ERAD_sec_Kar2p_complex)
   10 ATP + 10 H2O + PAS_c034_0037_M9 → 10 ADP + 10 Phosphate + 10 H+ + PAS_c034_0037_M9_misf  (endoplasmic reticulum)

2480. PAS c034 0037 M9 ERAD2B (PAS_c034_0037_ERAD2B)
   PAS_c034_0037_M9_misf → PAS_c034_0037_M9_misf_G1  (endoplasmic reticulum)

2481. PAS_c034_0037_M9_ER demanosylation_s_ERAD3A_sec_Mns1p_complex (PAS_c034_0037_ERAD3A_sec_Mns1p_complex)
   2 H2O + PAS_c034_0037_M9_misf_G1 → 2 D-Mannose + PAS_c034_0037_M9_misf_G2  (endoplasmic reticulum)

2482. PAS_c034_0037_M9_ERNG_FL_NG_Htm1p_Pdi1P complex ER demanosylation (PAS_c034_0037_ERAD4A_sec_Mnl1p_Pdi1p_complex)
   2 H2O + PAS_c034_0037_M9_misf_G2 → 2 D-Mannose + PAS_c034_0037_M9_misf_G3  (endoplasmic reticulum)

2483. PAS c034 0037 M9 GPImisfoldII (PAS_c034_0037_ERAD5B)
   PAS_c034_0037_M9_misf_G3 → PAS_c034_0037_M9_misf_G4  (endoplasmic reticulum)

2484. PAS c034 0037 M9 sec Ubc6p Ubc7p Hrd1p Hrd3p Der1p complex (PAS_c034_0037_ERADM_sec_Ubc6p_Ubc7p_Hrd1p_Hrd3p_Der1p_complex)
   PAS_c034_0037_M9_misf_G4 → PAS_c034_0037_M9_misf_G5  (endoplasmic reticulum)

2485. PAS c034 0037 M9 ERADM2 sec Ubc6p Ubc7p Doa10p complex (PAS_c034_0037_ERADM2_sec_Ubc6p_Ubc7p_Doa10p_complex)
   PAS_c034_0037_M9_misf_G4 → PAS_c034_0037_M9_misf_G5  (endoplasmic reticulum)

2486. PAS c034 0037 M9 cycle accumulation (PAS_c034_0037_cycle_accumulation)
   PAS_c034_0037_M9_misf → PAS_c034_0037_M9_misf2  (endoplasmic reticulum)

2487. PAS c034 0037 M9 cycle accumulation sec acc kar2p complex (PAS_c034_0037_cycle_accumulation_sec_acc_Kar2p_complex)
   100 ATP + 100 H2O + PAS_c034_0037_M9_misf2 → 100 ADP + 100 Phosphate + 100 H+ + PAS_c034_0037_M9_misfolding_acc  (endoplasmic reticulum)

2488. PAS_c121_0002_ERNG_NG_OSTC_complex ER N-glycosylation (PAS_c121_0002_ERNG_NG_sec_OSTC_complex)
   (Glc)3(GlcNAc)2(Man)9(PP-Dol)1 + PAS_c121_0002 → Dolichyl phosphate + PAS_c121_0002_G3M9  (endoplasmic reticulum)

2489. PAS_c121_0002_ERNG_FLI_NG_Cwh41p_complex ER Glycan trimming I (PAS_c121_0002_ERNG_FLI_NG_sec_Cwh41p_complex)
   H2O + PAS_c121_0002_G3M9 → D-Glucose + PAS_c121_0002_G2M9  (endoplasmic reticulum)

2490. PAS_c121_0002_ERNG_FLII_NG_Rot2p_complex ER Glycan trimming II (PAS_c121_0002_ERNG_FLII_NG_sec_Rot2p_complex)
   H2O + PAS_c121_0002_G2M9 → D-Glucose + PAS_c121_0002_G1M9  (endoplasmic reticulum)

2491. PAS_c121_0002_ERNG_FLIII_NG_Rot2p_complex ER Glycan trimming III (PAS_c121_0002_ERNG_FLIII_NG_sec_Rot2p_complex)
   H2O + PAS_c121_0002_G1M9 → D-Glucose + PAS_c121_0002_M9  (endoplasmic reticulum)

2492. PAS_c121_0002_ERNG_FLIV_NG_Mns1p_complex ER demanosylation I (PAS_c121_0002_ERNG_FLIV_NG_sec_Mns1p_complex)
   H2O + PAS_c121_0002_M9 → D-Mannose + PAS_c121_0002_M8  (endoplasmic reticulum)

2493. PAS_c121_0002_M8_COPII_TransM_ERGL1B_sec_Sec12p_Sar1p_Sec23p_Sec24p_Bet1p_Bos1p_complex Pre budding complex forming for soluble proteins (PAS_c121_0002_COPII_TransM_ERGL1B_sec_Sec12p_Sar1p_Sec23p_Sec24p_Bet1p_Bos1p_complex)
   H2O + GTP + PAS_c121_0002_M8 → Phosphate + H+ + GDP + PAS_c121_0002_M8_COP_coated  (endoplasmic reticulum)

2494. PAS_c121_0002_M8_COPII_TransM_ERGL1B_sec_Sec12p_Sar1p_Shl23p_Lst1p_Bet1p_Bos1p_complex Pre budding complex forming for soluble proteins (PAS_c121_0002_COPII_TransM_ERGL1B_sec_Sec12p_Sar1p_Shl23p_Lst1p_Bet1p_Bos1p_complex)
   H2O + GTP + PAS_c121_0002_M8 → Phosphate + H+ + GDP + PAS_c121_0002_M8_COP_coated  (endoplasmic reticulum)

2495. PAS c121 0002 M9 ERAD misfold sec Kar2p complex (PAS_c121_0002_misfold_ERAD_sec_Kar2p_complex)
   12 ATP + 12 H2O + PAS_c121_0002_M9 → 12 ADP + 12 Phosphate + 12 H+ + PAS_c121_0002_M9_misf  (endoplasmic reticulum)

2496. PAS c121 0002 M9 ERAD2B (PAS_c121_0002_ERAD2B)
   PAS_c121_0002_M9_misf → PAS_c121_0002_M9_misf_G1  (endoplasmic reticulum)

2497. PAS_c121_0002_M9_ER demanosylation_s_ERAD3A_sec_Mns1p_complex (PAS_c121_0002_ERAD3A_sec_Mns1p_complex)
   H2O + PAS_c121_0002_M9_misf_G1 → D-Mannose + PAS_c121_0002_M9_misf_G2  (endoplasmic reticulum)

2498. PAS_c121_0002_M9_ERNG_FL_NG_Htm1p_Pdi1P complex ER demanosylation (PAS_c121_0002_ERAD4A_sec_Mnl1p_Pdi1p_complex)
   H2O + PAS_c121_0002_M9_misf_G2 → D-Mannose + PAS_c121_0002_M9_misf_G3  (endoplasmic reticulum)

2499. PAS c121 0002 M9 GPImisfoldII (PAS_c121_0002_ERAD5B)
   PAS_c121_0002_M9_misf_G3 → PAS_c121_0002_M9_misf_G4  (endoplasmic reticulum)

2500. PAS c121 0002 M9 sec Ubc6p Ubc7p Hrd1p Hrd3p Der1p complex (PAS_c121_0002_ERADM_sec_Ubc6p_Ubc7p_Hrd1p_Hrd3p_Der1p_complex)
   PAS_c121_0002_M9_misf_G4 → PAS_c121_0002_M9_misf_G5  (endoplasmic reticulum)

2501. PAS c121 0002 M9 ERADM2 sec Ubc6p Ubc7p Doa10p complex (PAS_c121_0002_ERADM2_sec_Ubc6p_Ubc7p_Doa10p_complex)
   PAS_c121_0002_M9_misf_G4 → PAS_c121_0002_M9_misf_G5  (endoplasmic reticulum)

2502. PAS c121 0002 M9 cycle accumulation (PAS_c121_0002_cycle_accumulation)
   PAS_c121_0002_M9_misf → PAS_c121_0002_M9_misf2  (endoplasmic reticulum)

2503. PAS c121 0002 M9 cycle accumulation sec acc kar2p complex (PAS_c121_0002_cycle_accumulation_sec_acc_Kar2p_complex)
   120 ATP + 120 H2O + PAS_c121_0002_M9_misf2 → 120 ADP + 120 Phosphate + 120 H+ + PAS_c121_0002_M9_misfolding_acc  (endoplasmic reticulum)

2504. PAS_chr1-1_0009_ERNG_NG_OSTC_complex ER N-glycosylation (PAS_chr1-1_0009_ERNG_NG_sec_OSTC_complex)
   2 (Glc)3(GlcNAc)2(Man)9(PP-Dol)1 + PAS_chr1-1_0009 → 2 Dolichyl phosphate + PAS_chr1-1_0009_G3M9  (endoplasmic reticulum)

2505. PAS_chr1-1_0009_ERNG_FLI_NG_Cwh41p_complex ER Glycan trimming I (PAS_chr1-1_0009_ERNG_FLI_NG_sec_Cwh41p_complex)
   2 H2O + PAS_chr1-1_0009_G3M9 → 2 D-Glucose + PAS_chr1-1_0009_G2M9  (endoplasmic reticulum)

2506. PAS_chr1-1_0009_ERNG_FLII_NG_Rot2p_complex ER Glycan trimming II (PAS_chr1-1_0009_ERNG_FLII_NG_sec_Rot2p_complex)
   2 H2O + PAS_chr1-1_0009_G2M9 → 2 D-Glucose + PAS_chr1-1_0009_G1M9  (endoplasmic reticulum)

2507. PAS_chr1-1_0009_ERNG_FLIII_NG_Rot2p_complex ER Glycan trimming III (PAS_chr1-1_0009_ERNG_FLIII_NG_sec_Rot2p_complex)
   2 H2O + PAS_chr1-1_0009_G1M9 → 2 D-Glucose + PAS_chr1-1_0009_M9  (endoplasmic reticulum)

2508. PAS_chr1-1_0009_ERNG_FLIV_NG_Mns1p_complex ER demanosylation I (PAS_chr1-1_0009_ERNG_FLIV_NG_sec_Mns1p_complex)
   2 H2O + PAS_chr1-1_0009_M9 → 2 D-Mannose + PAS_chr1-1_0009_M8  (endoplasmic reticulum)

2509. PAS_chr1-1_0009_M8_COPII_TransM_ERGL1B_sec_Sec12p_Sar1p_Sec23p_Sec24p_Bet1p_Bos1p_complex Pre budding complex forming for soluble proteins (PAS_chr1-1_0009_COPII_TransM_ERGL1B_sec_Sec12p_Sar1p_Sec23p_Sec24p_Bet1p_Bos1p_complex)
   H2O + GTP + PAS_chr1-1_0009_M8 → Phosphate + H+ + GDP + PAS_chr1-1_0009_M8_COP_coated  (endoplasmic reticulum)

2510. PAS_chr1-1_0009_M8_COPII_TransM_ERGL1B_sec_Sec12p_Sar1p_Shl23p_Lst1p_Bet1p_Bos1p_complex Pre budding complex forming for soluble proteins (PAS_chr1-1_0009_COPII_TransM_ERGL1B_sec_Sec12p_Sar1p_Shl23p_Lst1p_Bet1p_Bos1p_complex)
   H2O + GTP + PAS_chr1-1_0009_M8 → Phosphate + H+ + GDP + PAS_chr1-1_0009_M8_COP_coated  (endoplasmic reticulum)

2511. PAS chr1-1 0009 M9 ERAD misfold sec Kar2p complex (PAS_chr1-1_0009_misfold_ERAD_sec_Kar2p_complex)
   37 ATP + 37 H2O + PAS_chr1-1_0009_M9 → 37 ADP + 37 Phosphate + 37 H+ + PAS_chr1-1_0009_M9_misf  (endoplasmic reticulum)

2512. PAS chr1-1 0009 M9 ERAD2B (PAS_chr1-1_0009_ERAD2B)
   PAS_chr1-1_0009_M9_misf → PAS_chr1-1_0009_M9_misf_G1  (endoplasmic reticulum)

2513. PAS_chr1-1_0009_M9_ER demanosylation_s_ERAD3A_sec_Mns1p_complex (PAS_chr1-1_0009_ERAD3A_sec_Mns1p_complex)
   2 H2O + PAS_chr1-1_0009_M9_misf_G1 → 2 D-Mannose + PAS_chr1-1_0009_M9_misf_G2  (endoplasmic reticulum)

2514. PAS_chr1-1_0009_M9_ERNG_FL_NG_Htm1p_Pdi1P complex ER demanosylation (PAS_chr1-1_0009_ERAD4A_sec_Mnl1p_Pdi1p_complex)
   2 H2O + PAS_chr1-1_0009_M9_misf_G2 → 2 D-Mannose + PAS_chr1-1_0009_M9_misf_G3  (endoplasmic reticulum)

2515. PAS chr1-1 0009 M9 GPImisfoldII (PAS_chr1-1_0009_ERAD5B)
   PAS_chr1-1_0009_M9_misf_G3 → PAS_chr1-1_0009_M9_misf_G4  (endoplasmic reticulum)

2516. PAS chr1-1 0009 M9 sec Ubc6p Ubc7p Hrd1p Hrd3p Der1p complex (PAS_chr1-1_0009_ERADM_sec_Ubc6p_Ubc7p_Hrd1p_Hrd3p_Der1p_complex)
   PAS_chr1-1_0009_M9_misf_G4 → PAS_chr1-1_0009_M9_misf_G5  (endoplasmic reticulum)

2517. PAS chr1-1 0009 M9 ERADM2 sec Ubc6p Ubc7p Doa10p complex (PAS_chr1-1_0009_ERADM2_sec_Ubc6p_Ubc7p_Doa10p_complex)
   PAS_chr1-1_0009_M9_misf_G4 → PAS_chr1-1_0009_M9_misf_G5  (endoplasmic reticulum)

2518. PAS chr1-1 0009 M9 cycle accumulation (PAS_chr1-1_0009_cycle_accumulation)
   PAS_chr1-1_0009_M9_misf → PAS_chr1-1_0009_M9_misf2  (endoplasmic reticulum)

2519. PAS chr1-1 0009 M9 cycle accumulation sec acc kar2p complex (PAS_chr1-1_0009_cycle_accumulation_sec_acc_Kar2p_complex)
   370 ATP + 370 H2O + PAS_chr1-1_0009_M9_misf2 → 370 ADP + 370 Phosphate + 370 H+ + PAS_chr1-1_0009_M9_misfolding_acc  (endoplasmic reticulum)

2520. PAS_chr1-1_0030_ERNG_NG_OSTC_complex ER N-glycosylation (PAS_chr1-1_0030_ERNG_NG_sec_OSTC_complex)
   (Glc)3(GlcNAc)2(Man)9(PP-Dol)1 + PAS_chr1-1_0030 → Dolichyl phosphate + PAS_chr1-1_0030_G3M9  (endoplasmic reticulum)

2521. PAS_chr1-1_0030_ERNG_FLI_NG_Cwh41p_complex ER Glycan trimming I (PAS_chr1-1_0030_ERNG_FLI_NG_sec_Cwh41p_complex)
   H2O + PAS_chr1-1_0030_G3M9 → D-Glucose + PAS_chr1-1_0030_G2M9  (endoplasmic reticulum)

2522. PAS_chr1-1_0030_ERNG_FLII_NG_Rot2p_complex ER Glycan trimming II (PAS_chr1-1_0030_ERNG_FLII_NG_sec_Rot2p_complex)
   H2O + PAS_chr1-1_0030_G2M9 → D-Glucose + PAS_chr1-1_0030_G1M9  (endoplasmic reticulum)

2523. PAS_chr1-1_0030_ERNG_FLIII_NG_Rot2p_complex ER Glycan trimming III (PAS_chr1-1_0030_ERNG_FLIII_NG_sec_Rot2p_complex)
   H2O + PAS_chr1-1_0030_G1M9 → D-Glucose + PAS_chr1-1_0030_M9  (endoplasmic reticulum)

2524. PAS_chr1-1_0030_ERNG_FLIV_NG_Mns1p_complex ER demanosylation I (PAS_chr1-1_0030_ERNG_FLIV_NG_sec_Mns1p_complex)
   H2O + PAS_chr1-1_0030_M9 → D-Mannose + PAS_chr1-1_0030_M8  (endoplasmic reticulum)

2525. PAS_chr1-1_0030_M8_COPII_TransM_ERGL1B_sec_Sec12p_Sar1p_Sec23p_Sec24p_Bet1p_Bos1p_complex Pre budding complex forming for soluble proteins (PAS_chr1-1_0030_COPII_TransM_ERGL1B_sec_Sec12p_Sar1p_Sec23p_Sec24p_Bet1p_Bos1p_complex)
   H2O + GTP + PAS_chr1-1_0030_M8 → Phosphate + H+ + GDP + PAS_chr1-1_0030_M8_COP_coated  (endoplasmic reticulum)

2526. PAS_chr1-1_0030_M8_COPII_TransM_ERGL1B_sec_Sec12p_Sar1p_Shl23p_Lst1p_Bet1p_Bos1p_complex Pre budding complex forming for soluble proteins (PAS_chr1-1_0030_COPII_TransM_ERGL1B_sec_Sec12p_Sar1p_Shl23p_Lst1p_Bet1p_Bos1p_complex)
   H2O + GTP + PAS_chr1-1_0030_M8 → Phosphate + H+ + GDP + PAS_chr1-1_0030_M8_COP_coated  (endoplasmic reticulum)

2527. PAS chr1-1 0030 M9 ERAD misfold sec Kar2p complex (PAS_chr1-1_0030_misfold_ERAD_sec_Kar2p_complex)
   15 ATP + 15 H2O + PAS_chr1-1_0030_M9 → 15 ADP + 15 Phosphate + 15 H+ + PAS_chr1-1_0030_M9_misf  (endoplasmic reticulum)

2528. PAS chr1-1 0030 M9 ERAD2B (PAS_chr1-1_0030_ERAD2B)
   PAS_chr1-1_0030_M9_misf → PAS_chr1-1_0030_M9_misf_G1  (endoplasmic reticulum)

2529. PAS_chr1-1_0030_M9_ER demanosylation_s_ERAD3A_sec_Mns1p_complex (PAS_chr1-1_0030_ERAD3A_sec_Mns1p_complex)
   H2O + PAS_chr1-1_0030_M9_misf_G1 → D-Mannose + PAS_chr1-1_0030_M9_misf_G2  (endoplasmic reticulum)

2530. PAS_chr1-1_0030_M9_ERNG_FL_NG_Htm1p_Pdi1P complex ER demanosylation (PAS_chr1-1_0030_ERAD4A_sec_Mnl1p_Pdi1p_complex)
   H2O + PAS_chr1-1_0030_M9_misf_G2 → D-Mannose + PAS_chr1-1_0030_M9_misf_G3  (endoplasmic reticulum)

2531. PAS chr1-1 0030 M9 GPImisfoldII (PAS_chr1-1_0030_ERAD5B)
   PAS_chr1-1_0030_M9_misf_G3 → PAS_chr1-1_0030_M9_misf_G4  (endoplasmic reticulum)

2532. PAS_chr1-1_0030_M9_Survaliancecplx formation of misfoled protein_Yos9p_Hrd3p_Hrd1p_Usa1p_Der1p (PAS_chr1-1_0030_ERADL_sec_Ubc6p_Ubc7p_Yos9p_Hrd1p_Hrd3p_Der1p_Usa1p_complex)
   PAS_chr1-1_0030_M9_misf_G4 → PAS_chr1-1_0030_M9_misf_G5  (endoplasmic reticulum)

2533. PAS chr1-1 0030 M9 cycle accumulation (PAS_chr1-1_0030_cycle_accumulation)
   PAS_chr1-1_0030_M9_misf → PAS_chr1-1_0030_M9_misf2  (endoplasmic reticulum)

2534. PAS chr1-1 0030 M9 cycle accumulation sec acc kar2p complex (PAS_chr1-1_0030_cycle_accumulation_sec_acc_Kar2p_complex)
   150 ATP + 150 H2O + PAS_chr1-1_0030_M9_misf2 → 150 ADP + 150 Phosphate + 150 H+ + PAS_chr1-1_0030_M9_misfolding_acc  (endoplasmic reticulum)

2535. PAS_chr1-1_0044_OG_M1_ERNG_NG_OSTC_complex ER N-glycosylation (PAS_chr1-1_0044_ERNG_NG_sec_OSTC_complex)
   (Glc)3(GlcNAc)2(Man)9(PP-Dol)1 + PAS_chr1-1_0044_OG_M1 → Dolichyl phosphate + PAS_chr1-1_0044_OG_M1_G3M9  (endoplasmic reticulum)

2536. PAS_chr1-1_0044_OG_M1_ERNG_FLI_NG_Cwh41p_complex ER Glycan trimming I (PAS_chr1-1_0044_ERNG_FLI_NG_sec_Cwh41p_complex)
   H2O + PAS_chr1-1_0044_OG_M1_G3M9 → D-Glucose + PAS_chr1-1_0044_OG_M1_G2M9  (endoplasmic reticulum)

2537. PAS_chr1-1_0044_OG_M1_ERNG_FLII_NG_Rot2p_complex ER Glycan trimming II (PAS_chr1-1_0044_ERNG_FLII_NG_sec_Rot2p_complex)
   H2O + PAS_chr1-1_0044_OG_M1_G2M9 → D-Glucose + PAS_chr1-1_0044_OG_M1_G1M9  (endoplasmic reticulum)

2538. PAS_chr1-1_0044_OG_M1_ERNG_FLIII_NG_Rot2p_complex ER Glycan trimming III (PAS_chr1-1_0044_ERNG_FLIII_NG_sec_Rot2p_complex)
   H2O + PAS_chr1-1_0044_OG_M1_G1M9 → D-Glucose + PAS_chr1-1_0044_OG_M1_M9  (endoplasmic reticulum)

2539. PAS_chr1-1_0044_OG_M1_ERNG_FLIV_NG_Mns1p_complex ER demanosylation I (PAS_chr1-1_0044_ERNG_FLIV_NG_sec_Mns1p_complex)
   H2O + PAS_chr1-1_0044_OG_M1_M9 → D-Mannose + PAS_chr1-1_0044_OG_M1_M8  (endoplasmic reticulum)

2540. PAS_chr1-1_0044_OG_M1_M8_COPII_TransM_ERGL1B_sec_Sec12p_Sar1p_Sec23p_Sec24p_Bet1p_Bos1p_complex Pre budding complex forming for soluble proteins (PAS_chr1-1_0044_COPII_TransM_ERGL1B_sec_Sec12p_Sar1p_Sec23p_Sec24p_Bet1p_Bos1p_complex)
   H2O + GTP + PAS_chr1-1_0044_OG_M1_M8 → Phosphate + H+ + GDP + PAS_chr1-1_0044_OG_M1_M8_COP_coated  (endoplasmic reticulum)

2541. PAS_chr1-1_0044_OG_M1_M8_COPII_TransM_ERGL1B_sec_Sec12p_Sar1p_Shl23p_Lst1p_Bet1p_Bos1p_complex Pre budding complex forming for soluble proteins (PAS_chr1-1_0044_COPII_TransM_ERGL1B_sec_Sec12p_Sar1p_Shl23p_Lst1p_Bet1p_Bos1p_complex)
   H2O + GTP + PAS_chr1-1_0044_OG_M1_M8 → Phosphate + H+ + GDP + PAS_chr1-1_0044_OG_M1_M8_COP_coated  (endoplasmic reticulum)

2542. PAS chr1-1 0044 OG M1 M9 ERAD misfold sec Kar2p complex (PAS_chr1-1_0044_misfold_ERAD_sec_Kar2p_complex)
   8 ATP + 8 H2O + PAS_chr1-1_0044_OG_M1_M9 → 8 ADP + 8 Phosphate + 8 H+ + PAS_chr1-1_0044_OG_M1_M9_misf  (endoplasmic reticulum)

2543. PAS chr1-1 0044 OG M1 M9 ERAD2B (PAS_chr1-1_0044_ERAD2B)
   PAS_chr1-1_0044_OG_M1_M9_misf → PAS_chr1-1_0044_OG_M1_M9_misf_G1  (endoplasmic reticulum)

2544. PAS_chr1-1_0044_OG_M1_M9_ER demanosylation_s_ERAD3A_sec_Mns1p_complex (PAS_chr1-1_0044_ERAD3A_sec_Mns1p_complex)
   H2O + PAS_chr1-1_0044_OG_M1_M9_misf_G1 → D-Mannose + PAS_chr1-1_0044_OG_M1_M9_misf_G2  (endoplasmic reticulum)

2545. PAS_chr1-1_0044_OG_M1_M9_ERNG_FL_NG_Htm1p_Pdi1P complex ER demanosylation (PAS_chr1-1_0044_ERAD4A_sec_Mnl1p_Pdi1p_complex)
   H2O + PAS_chr1-1_0044_OG_M1_M9_misf_G2 → D-Mannose + PAS_chr1-1_0044_OG_M1_M9_misf_G3  (endoplasmic reticulum)

2546. PAS chr1-1 0044 OG M1 M9 GPImisfoldII (PAS_chr1-1_0044_ERAD5B)
   PAS_chr1-1_0044_OG_M1_M9_misf_G3 → PAS_chr1-1_0044_OG_M1_M9_misf_G4  (endoplasmic reticulum)

2547. PAS chr1-1 0044 OG M1 M9 sec Ubc6p Ubc7p Hrd1p Hrd3p Der1p complex (PAS_chr1-1_0044_ERADM_sec_Ubc6p_Ubc7p_Hrd1p_Hrd3p_Der1p_complex)
   PAS_chr1-1_0044_OG_M1_M9_misf_G4 → PAS_chr1-1_0044_OG_M1_M9_misf_G5  (endoplasmic reticulum)

2548. PAS chr1-1 0044 OG M1 M9 ERADM2 sec Ubc6p Ubc7p Doa10p complex (PAS_chr1-1_0044_ERADM2_sec_Ubc6p_Ubc7p_Doa10p_complex)
   PAS_chr1-1_0044_OG_M1_M9_misf_G4 → PAS_chr1-1_0044_OG_M1_M9_misf_G5  (endoplasmic reticulum)

2549. PAS chr1-1 0044 OG M1 M9 cycle accumulation (PAS_chr1-1_0044_cycle_accumulation)
   PAS_chr1-1_0044_OG_M1_M9_misf → PAS_chr1-1_0044_OG_M1_M9_misf2  (endoplasmic reticulum)

2550. PAS chr1-1 0044 OG M1 M9 cycle accumulation sec acc kar2p complex (PAS_chr1-1_0044_cycle_accumulation_sec_acc_Kar2p_complex)
   80 ATP + 80 H2O + PAS_chr1-1_0044_OG_M1_M9_misf2 → 80 ADP + 80 Phosphate + 80 H+ + PAS_chr1-1_0044_OG_M1_M9_misfolding_acc  (endoplasmic reticulum)

2551. PAS_chr1-1_0069_OG_M1_ERNG_NG_OSTC_complex ER N-glycosylation (PAS_chr1-1_0069_ERNG_NG_sec_OSTC_complex)
   (Glc)3(GlcNAc)2(Man)9(PP-Dol)1 + PAS_chr1-1_0069_OG_M1 → Dolichyl phosphate + PAS_chr1-1_0069_OG_M1_G3M9  (endoplasmic reticulum)

2552. PAS_chr1-1_0069_OG_M1_ERNG_FLI_NG_Cwh41p_complex ER Glycan trimming I (PAS_chr1-1_0069_ERNG_FLI_NG_sec_Cwh41p_complex)
   H2O + PAS_chr1-1_0069_OG_M1_G3M9 → D-Glucose + PAS_chr1-1_0069_OG_M1_G2M9  (endoplasmic reticulum)

2553. PAS_chr1-1_0069_OG_M1_ERNG_FLII_NG_Rot2p_complex ER Glycan trimming II (PAS_chr1-1_0069_ERNG_FLII_NG_sec_Rot2p_complex)
   H2O + PAS_chr1-1_0069_OG_M1_G2M9 → D-Glucose + PAS_chr1-1_0069_OG_M1_G1M9  (endoplasmic reticulum)

2554. PAS_chr1-1_0069_OG_M1_ERNG_FLIII_NG_Rot2p_complex ER Glycan trimming III (PAS_chr1-1_0069_ERNG_FLIII_NG_sec_Rot2p_complex)
   H2O + PAS_chr1-1_0069_OG_M1_G1M9 → D-Glucose + PAS_chr1-1_0069_OG_M1_M9  (endoplasmic reticulum)

2555. PAS_chr1-1_0069_OG_M1_ERNG_FLIV_NG_Mns1p_complex ER demanosylation I (PAS_chr1-1_0069_ERNG_FLIV_NG_sec_Mns1p_complex)
   H2O + PAS_chr1-1_0069_OG_M1_M9 → D-Mannose + PAS_chr1-1_0069_OG_M1_M8  (endoplasmic reticulum)

2556. PAS_chr1-1_0069_OG_M1_M8_COPII_TransM_ERGL1B_sec_Sec12p_Sar1p_Sec23p_Sec24p_Bet1p_Bos1p_complex Pre budding complex forming for soluble proteins (PAS_chr1-1_0069_COPII_TransM_ERGL1B_sec_Sec12p_Sar1p_Sec23p_Sec24p_Bet1p_Bos1p_complex)
   H2O + GTP + PAS_chr1-1_0069_OG_M1_M8 → Phosphate + H+ + GDP + PAS_chr1-1_0069_OG_M1_M8_COP_coated  (endoplasmic reticulum)

2557. PAS_chr1-1_0069_OG_M1_M8_COPII_TransM_ERGL1B_sec_Sec12p_Sar1p_Shl23p_Lst1p_Bet1p_Bos1p_complex Pre budding complex forming for soluble proteins (PAS_chr1-1_0069_COPII_TransM_ERGL1B_sec_Sec12p_Sar1p_Shl23p_Lst1p_Bet1p_Bos1p_complex)
   H2O + GTP + PAS_chr1-1_0069_OG_M1_M8 → Phosphate + H+ + GDP + PAS_chr1-1_0069_OG_M1_M8_COP_coated  (endoplasmic reticulum)

2558. PAS chr1-1 0069 OG M1 M9 ERAD misfold sec Kar2p complex (PAS_chr1-1_0069_misfold_ERAD_sec_Kar2p_complex)
   14 ATP + 14 H2O + PAS_chr1-1_0069_OG_M1_M9 → 14 ADP + 14 Phosphate + 14 H+ + PAS_chr1-1_0069_OG_M1_M9_misf  (endoplasmic reticulum)

2559. PAS chr1-1 0069 OG M1 M9 ERAD2B (PAS_chr1-1_0069_ERAD2B)
   PAS_chr1-1_0069_OG_M1_M9_misf → PAS_chr1-1_0069_OG_M1_M9_misf_G1  (endoplasmic reticulum)

2560. PAS_chr1-1_0069_OG_M1_M9_ER demanosylation_s_ERAD3A_sec_Mns1p_complex (PAS_chr1-1_0069_ERAD3A_sec_Mns1p_complex)
   H2O + PAS_chr1-1_0069_OG_M1_M9_misf_G1 → D-Mannose + PAS_chr1-1_0069_OG_M1_M9_misf_G2  (endoplasmic reticulum)

2561. PAS_chr1-1_0069_OG_M1_M9_ERNG_FL_NG_Htm1p_Pdi1P complex ER demanosylation (PAS_chr1-1_0069_ERAD4A_sec_Mnl1p_Pdi1p_complex)
   H2O + PAS_chr1-1_0069_OG_M1_M9_misf_G2 → D-Mannose + PAS_chr1-1_0069_OG_M1_M9_misf_G3  (endoplasmic reticulum)

2562. PAS chr1-1 0069 OG M1 M9 GPImisfoldII (PAS_chr1-1_0069_ERAD5B)
   PAS_chr1-1_0069_OG_M1_M9_misf_G3 → PAS_chr1-1_0069_OG_M1_M9_misf_G4  (endoplasmic reticulum)

2563. PAS chr1-1 0069 OG M1 M9 sec Ubc6p Ubc7p Hrd1p Hrd3p Der1p complex (PAS_chr1-1_0069_ERADM_sec_Ubc6p_Ubc7p_Hrd1p_Hrd3p_Der1p_complex)
   PAS_chr1-1_0069_OG_M1_M9_misf_G4 → PAS_chr1-1_0069_OG_M1_M9_misf_G5  (endoplasmic reticulum)

2564. PAS chr1-1 0069 OG M1 M9 ERADM2 sec Ubc6p Ubc7p Doa10p complex (PAS_chr1-1_0069_ERADM2_sec_Ubc6p_Ubc7p_Doa10p_complex)
   PAS_chr1-1_0069_OG_M1_M9_misf_G4 → PAS_chr1-1_0069_OG_M1_M9_misf_G5  (endoplasmic reticulum)

2565. PAS chr1-1 0069 OG M1 M9 cycle accumulation (PAS_chr1-1_0069_cycle_accumulation)
   PAS_chr1-1_0069_OG_M1_M9_misf → PAS_chr1-1_0069_OG_M1_M9_misf2  (endoplasmic reticulum)

2566. PAS chr1-1 0069 OG M1 M9 cycle accumulation sec acc kar2p complex (PAS_chr1-1_0069_cycle_accumulation_sec_acc_Kar2p_complex)
   140 ATP + 140 H2O + PAS_chr1-1_0069_OG_M1_M9_misf2 → 140 ADP + 140 Phosphate + 140 H+ + PAS_chr1-1_0069_OG_M1_M9_misfolding_acc  (endoplasmic reticulum)

2567. PAS_chr1-1_0103_OG_M1_ERNG_NG_OSTC_complex ER N-glycosylation (PAS_chr1-1_0103_ERNG_NG_sec_OSTC_complex)
   (Glc)3(GlcNAc)2(Man)9(PP-Dol)1 + PAS_chr1-1_0103_OG_M1 → Dolichyl phosphate + PAS_chr1-1_0103_OG_M1_G3M9  (endoplasmic reticulum)

2568. PAS_chr1-1_0103_OG_M1_ERNG_FLI_NG_Cwh41p_complex ER Glycan trimming I (PAS_chr1-1_0103_ERNG_FLI_NG_sec_Cwh41p_complex)
   H2O + PAS_chr1-1_0103_OG_M1_G3M9 → D-Glucose + PAS_chr1-1_0103_OG_M1_G2M9  (endoplasmic reticulum)

2569. PAS_chr1-1_0103_OG_M1_ERNG_FLII_NG_Rot2p_complex ER Glycan trimming II (PAS_chr1-1_0103_ERNG_FLII_NG_sec_Rot2p_complex)
   H2O + PAS_chr1-1_0103_OG_M1_G2M9 → D-Glucose + PAS_chr1-1_0103_OG_M1_G1M9  (endoplasmic reticulum)

2570. PAS_chr1-1_0103_OG_M1_ERNG_FLIII_NG_Rot2p_complex ER Glycan trimming III (PAS_chr1-1_0103_ERNG_FLIII_NG_sec_Rot2p_complex)
   H2O + PAS_chr1-1_0103_OG_M1_G1M9 → D-Glucose + PAS_chr1-1_0103_OG_M1_M9  (endoplasmic reticulum)

2571. PAS_chr1-1_0103_OG_M1_ERNG_FLIV_NG_Mns1p_complex ER demanosylation I (PAS_chr1-1_0103_ERNG_FLIV_NG_sec_Mns1p_complex)
   H2O + PAS_chr1-1_0103_OG_M1_M9 → D-Mannose + PAS_chr1-1_0103_OG_M1_M8  (endoplasmic reticulum)

2572. PAS_chr1-1_0103_OG_M1_M8_s_COPII_normal_ERGL1A_sec_Sec12p_Sar1p_Sec23p_Sec24p_Erv29p_Bet1p_Bos1p_complex Pre budding complex forming for soluble proteins (PAS_chr1-1_0103_COPII_normal_ERGL1A_sec_Sec12p_Sar1p_Sec23p_Sec24p_Erv29p_Bet1p_Bos1p_complex)
   H2O + GTP + PAS_chr1-1_0103_OG_M1_M8 → Phosphate + H+ + GDP + PAS_chr1-1_0103_OG_M1_M8_COP_coated  (endoplasmic reticulum)

2573. PAS_chr1-1_0103_OG_M1_M8_s_COPII_normal_ERGL1A_sec_Sec12p_Sar1p_Shl23p_Lst1p_Erv29p_Bet1p_Bos1p_complex Pre budding complex forming for soluble proteins (PAS_chr1-1_0103_COPII_normal_ERGL1A_sec_Sec12p_Sar1p_Shl23p_Lst1p_Erv29p_Bet1p_Bos1p_complex)
   H2O + GTP + PAS_chr1-1_0103_OG_M1_M8 → Phosphate + H+ + GDP + PAS_chr1-1_0103_OG_M1_M8_COP_coated  (endoplasmic reticulum)

2574. PAS chr1-1 0103 OG M1 M9 ERAD misfold sec Kar2p complex (PAS_chr1-1_0103_misfold_ERAD_sec_Kar2p_complex)
   8 ATP + 8 H2O + PAS_chr1-1_0103_OG_M1_M9 → 8 ADP + 8 Phosphate + 8 H+ + PAS_chr1-1_0103_OG_M1_M9_misf  (endoplasmic reticulum)

2575. PAS chr1-1 0103 OG M1 M9 ERAD2B (PAS_chr1-1_0103_ERAD2B)
   PAS_chr1-1_0103_OG_M1_M9_misf → PAS_chr1-1_0103_OG_M1_M9_misf_G1  (endoplasmic reticulum)

2576. PAS_chr1-1_0103_OG_M1_M9_ER demanosylation_s_ERAD3A_sec_Mns1p_complex (PAS_chr1-1_0103_ERAD3A_sec_Mns1p_complex)
   H2O + PAS_chr1-1_0103_OG_M1_M9_misf_G1 → D-Mannose + PAS_chr1-1_0103_OG_M1_M9_misf_G2  (endoplasmic reticulum)

2577. PAS_chr1-1_0103_OG_M1_M9_ERNG_FL_NG_Htm1p_Pdi1P complex ER demanosylation (PAS_chr1-1_0103_ERAD4A_sec_Mnl1p_Pdi1p_complex)
   H2O + PAS_chr1-1_0103_OG_M1_M9_misf_G2 → D-Mannose + PAS_chr1-1_0103_OG_M1_M9_misf_G3  (endoplasmic reticulum)

2578. PAS chr1-1 0103 OG M1 M9 GPImisfoldII (PAS_chr1-1_0103_ERAD5B)
   PAS_chr1-1_0103_OG_M1_M9_misf_G3 → PAS_chr1-1_0103_OG_M1_M9_misf_G4  (endoplasmic reticulum)

2579. PAS_chr1-1_0103_OG_M1_M9_Survaliancecplx formation of misfoled protein_Yos9p_Hrd3p_Hrd1p_Usa1p_Der1p (PAS_chr1-1_0103_ERADL_sec_Ubc6p_Ubc7p_Yos9p_Hrd1p_Hrd3p_Der1p_Usa1p_complex)
   PAS_chr1-1_0103_OG_M1_M9_misf_G4 → PAS_chr1-1_0103_OG_M1_M9_misf_G5  (endoplasmic reticulum)

2580. PAS chr1-1 0103 OG M1 M9 cycle accumulation (PAS_chr1-1_0103_cycle_accumulation)
   PAS_chr1-1_0103_OG_M1_M9_misf → PAS_chr1-1_0103_OG_M1_M9_misf2  (endoplasmic reticulum)

2581. PAS chr1-1 0103 OG M1 M9 cycle accumulation sec acc kar2p complex (PAS_chr1-1_0103_cycle_accumulation_sec_acc_Kar2p_complex)
   80 ATP + 80 H2O + PAS_chr1-1_0103_OG_M1_M9_misf2 → 80 ADP + 80 Phosphate + 80 H+ + PAS_chr1-1_0103_OG_M1_M9_misfolding_acc  (endoplasmic reticulum)

2582. PAS_chr1-1_0127_ERNG_NG_OSTC_complex ER N-glycosylation (PAS_chr1-1_0127_ERNG_NG_sec_OSTC_complex)
   (Glc)3(GlcNAc)2(Man)9(PP-Dol)1 + PAS_chr1-1_0127 → Dolichyl phosphate + PAS_chr1-1_0127_G3M9  (endoplasmic reticulum)

2583. PAS_chr1-1_0127_ERNG_FLI_NG_Cwh41p_complex ER Glycan trimming I (PAS_chr1-1_0127_ERNG_FLI_NG_sec_Cwh41p_complex)
   H2O + PAS_chr1-1_0127_G3M9 → D-Glucose + PAS_chr1-1_0127_G2M9  (endoplasmic reticulum)

2584. PAS_chr1-1_0127_ERNG_FLII_NG_Rot2p_complex ER Glycan trimming II (PAS_chr1-1_0127_ERNG_FLII_NG_sec_Rot2p_complex)
   H2O + PAS_chr1-1_0127_G2M9 → D-Glucose + PAS_chr1-1_0127_G1M9  (endoplasmic reticulum)

2585. PAS_chr1-1_0127_ERNG_FLIII_NG_Rot2p_complex ER Glycan trimming III (PAS_chr1-1_0127_ERNG_FLIII_NG_sec_Rot2p_complex)
   H2O + PAS_chr1-1_0127_G1M9 → D-Glucose + PAS_chr1-1_0127_M9  (endoplasmic reticulum)

2586. PAS_chr1-1_0127_ERNG_FLIV_NG_Mns1p_complex ER demanosylation I (PAS_chr1-1_0127_ERNG_FLIV_NG_sec_Mns1p_complex)
   H2O + PAS_chr1-1_0127_M9 → D-Mannose + PAS_chr1-1_0127_M8  (endoplasmic reticulum)

2587. PAS_chr1-1_0127_M8_s_COPII_normal_ERGL1A_sec_Sec12p_Sar1p_Sec23p_Sec24p_Erv29p_Bet1p_Bos1p_complex Pre budding complex forming for soluble proteins (PAS_chr1-1_0127_COPII_normal_ERGL1A_sec_Sec12p_Sar1p_Sec23p_Sec24p_Erv29p_Bet1p_Bos1p_complex)
   H2O + GTP + PAS_chr1-1_0127_M8 → Phosphate + H+ + GDP + PAS_chr1-1_0127_M8_COP_coated  (endoplasmic reticulum)

2588. PAS_chr1-1_0127_M8_s_COPII_normal_ERGL1A_sec_Sec12p_Sar1p_Shl23p_Lst1p_Erv29p_Bet1p_Bos1p_complex Pre budding complex forming for soluble proteins (PAS_chr1-1_0127_COPII_normal_ERGL1A_sec_Sec12p_Sar1p_Shl23p_Lst1p_Erv29p_Bet1p_Bos1p_complex)
   H2O + GTP + PAS_chr1-1_0127_M8 → Phosphate + H+ + GDP + PAS_chr1-1_0127_M8_COP_coated  (endoplasmic reticulum)

2589. PAS chr1-1 0127 M9 ERAD misfold sec Kar2p complex (PAS_chr1-1_0127_misfold_ERAD_sec_Kar2p_complex)
   10 ATP + 10 H2O + PAS_chr1-1_0127_M9 → 10 ADP + 10 Phosphate + 10 H+ + PAS_chr1-1_0127_M9_misf  (endoplasmic reticulum)

2590. PAS chr1-1 0127 M9 ERAD2B (PAS_chr1-1_0127_ERAD2B)
   PAS_chr1-1_0127_M9_misf → PAS_chr1-1_0127_M9_misf_G1  (endoplasmic reticulum)

2591. PAS_chr1-1_0127_M9_ER demanosylation_s_ERAD3A_sec_Mns1p_complex (PAS_chr1-1_0127_ERAD3A_sec_Mns1p_complex)
   H2O + PAS_chr1-1_0127_M9_misf_G1 → D-Mannose + PAS_chr1-1_0127_M9_misf_G2  (endoplasmic reticulum)

2592. PAS_chr1-1_0127_M9_ERNG_FL_NG_Htm1p_Pdi1P complex ER demanosylation (PAS_chr1-1_0127_ERAD4A_sec_Mnl1p_Pdi1p_complex)
   H2O + PAS_chr1-1_0127_M9_misf_G2 → D-Mannose + PAS_chr1-1_0127_M9_misf_G3  (endoplasmic reticulum)

2593. PAS chr1-1 0127 M9 GPImisfoldII (PAS_chr1-1_0127_ERAD5B)
   PAS_chr1-1_0127_M9_misf_G3 → PAS_chr1-1_0127_M9_misf_G4  (endoplasmic reticulum)

2594. PAS_chr1-1_0127_M9_Survaliancecplx formation of misfoled protein_Yos9p_Hrd3p_Hrd1p_Usa1p_Der1p (PAS_chr1-1_0127_ERADL_sec_Ubc6p_Ubc7p_Yos9p_Hrd1p_Hrd3p_Der1p_Usa1p_complex)
   PAS_chr1-1_0127_M9_misf_G4 → PAS_chr1-1_0127_M9_misf_G5  (endoplasmic reticulum)

2595. PAS chr1-1 0127 M9 cycle accumulation (PAS_chr1-1_0127_cycle_accumulation)
   PAS_chr1-1_0127_M9_misf → PAS_chr1-1_0127_M9_misf2  (endoplasmic reticulum)

2596. PAS chr1-1 0127 M9 cycle accumulation sec acc kar2p complex (PAS_chr1-1_0127_cycle_accumulation_sec_acc_Kar2p_complex)
   100 ATP + 100 H2O + PAS_chr1-1_0127_M9_misf2 → 100 ADP + 100 Phosphate + 100 H+ + PAS_chr1-1_0127_M9_misfolding_acc  (endoplasmic reticulum)

2597. PAS_chr1-1_0203_ERNG_NG_OSTC_complex ER N-glycosylation (PAS_chr1-1_0203_ERNG_NG_sec_OSTC_complex)
   (Glc)3(GlcNAc)2(Man)9(PP-Dol)1 + PAS_chr1-1_0203 → Dolichyl phosphate + PAS_chr1-1_0203_G3M9  (endoplasmic reticulum)

2598. PAS_chr1-1_0203_ERNG_FLI_NG_Cwh41p_complex ER Glycan trimming I (PAS_chr1-1_0203_ERNG_FLI_NG_sec_Cwh41p_complex)
   H2O + PAS_chr1-1_0203_G3M9 → D-Glucose + PAS_chr1-1_0203_G2M9  (endoplasmic reticulum)

2599. PAS_chr1-1_0203_ERNG_FLII_NG_Rot2p_complex ER Glycan trimming II (PAS_chr1-1_0203_ERNG_FLII_NG_sec_Rot2p_complex)
   H2O + PAS_chr1-1_0203_G2M9 → D-Glucose + PAS_chr1-1_0203_G1M9  (endoplasmic reticulum)

2600. PAS_chr1-1_0203_ERNG_FLIII_NG_Rot2p_complex ER Glycan trimming III (PAS_chr1-1_0203_ERNG_FLIII_NG_sec_Rot2p_complex)
   H2O + PAS_chr1-1_0203_G1M9 → D-Glucose + PAS_chr1-1_0203_M9  (endoplasmic reticulum)

2601. PAS_chr1-1_0203_ERNG_FLIV_NG_Mns1p_complex ER demanosylation I (PAS_chr1-1_0203_ERNG_FLIV_NG_sec_Mns1p_complex)
   H2O + PAS_chr1-1_0203_M9 → D-Mannose + PAS_chr1-1_0203_M8  (endoplasmic reticulum)

2602. PAS_chr1-1_0203_M8_COPII_TransM_ERGL1B_sec_Sec12p_Sar1p_Sec23p_Sec24p_Bet1p_Bos1p_complex Pre budding complex forming for soluble proteins (PAS_chr1-1_0203_COPII_TransM_ERGL1B_sec_Sec12p_Sar1p_Sec23p_Sec24p_Bet1p_Bos1p_complex)
   H2O + GTP + PAS_chr1-1_0203_M8 → Phosphate + H+ + GDP + PAS_chr1-1_0203_M8_COP_coated  (endoplasmic reticulum)

2603. PAS_chr1-1_0203_M8_COPII_TransM_ERGL1B_sec_Sec12p_Sar1p_Shl23p_Lst1p_Bet1p_Bos1p_complex Pre budding complex forming for soluble proteins (PAS_chr1-1_0203_COPII_TransM_ERGL1B_sec_Sec12p_Sar1p_Shl23p_Lst1p_Bet1p_Bos1p_complex)
   H2O + GTP + PAS_chr1-1_0203_M8 → Phosphate + H+ + GDP + PAS_chr1-1_0203_M8_COP_coated  (endoplasmic reticulum)

2604. PAS chr1-1 0203 M9 ERAD misfold sec Kar2p complex (PAS_chr1-1_0203_misfold_ERAD_sec_Kar2p_complex)
   15 ATP + 15 H2O + PAS_chr1-1_0203_M9 → 15 ADP + 15 Phosphate + 15 H+ + PAS_chr1-1_0203_M9_misf  (endoplasmic reticulum)

2605. PAS chr1-1 0203 M9 ERAD2B (PAS_chr1-1_0203_ERAD2B)
   PAS_chr1-1_0203_M9_misf → PAS_chr1-1_0203_M9_misf_G1  (endoplasmic reticulum)

2606. PAS_chr1-1_0203_M9_ER demanosylation_s_ERAD3A_sec_Mns1p_complex (PAS_chr1-1_0203_ERAD3A_sec_Mns1p_complex)
   H2O + PAS_chr1-1_0203_M9_misf_G1 → D-Mannose + PAS_chr1-1_0203_M9_misf_G2  (endoplasmic reticulum)

2607. PAS_chr1-1_0203_M9_ERNG_FL_NG_Htm1p_Pdi1P complex ER demanosylation (PAS_chr1-1_0203_ERAD4A_sec_Mnl1p_Pdi1p_complex)
   H2O + PAS_chr1-1_0203_M9_misf_G2 → D-Mannose + PAS_chr1-1_0203_M9_misf_G3  (endoplasmic reticulum)

2608. PAS chr1-1 0203 M9 GPImisfoldII (PAS_chr1-1_0203_ERAD5B)
   PAS_chr1-1_0203_M9_misf_G3 → PAS_chr1-1_0203_M9_misf_G4  (endoplasmic reticulum)

2609. PAS_chr1-1_0203_M9_Survaliancecplx formation of misfoled protein_Yos9p_Hrd3p_Hrd1p_Usa1p_Der1p (PAS_chr1-1_0203_ERADL_sec_Ubc6p_Ubc7p_Yos9p_Hrd1p_Hrd3p_Der1p_Usa1p_complex)
   PAS_chr1-1_0203_M9_misf_G4 → PAS_chr1-1_0203_M9_misf_G5  (endoplasmic reticulum)

2610. PAS chr1-1 0203 M9 cycle accumulation (PAS_chr1-1_0203_cycle_accumulation)
   PAS_chr1-1_0203_M9_misf → PAS_chr1-1_0203_M9_misf2  (endoplasmic reticulum)

2611. PAS chr1-1 0203 M9 cycle accumulation sec acc kar2p complex (PAS_chr1-1_0203_cycle_accumulation_sec_acc_Kar2p_complex)
   150 ATP + 150 H2O + PAS_chr1-1_0203_M9_misf2 → 150 ADP + 150 Phosphate + 150 H+ + PAS_chr1-1_0203_M9_misfolding_acc  (endoplasmic reticulum)

2612. PAS_chr1-1_0220_OG_M1_ERNG_NG_OSTC_complex ER N-glycosylation (PAS_chr1-1_0220_ERNG_NG_sec_OSTC_complex)
   3 (Glc)3(GlcNAc)2(Man)9(PP-Dol)1 + PAS_chr1-1_0220_OG_M1 → 3 Dolichyl phosphate + PAS_chr1-1_0220_OG_M1_G3M9  (endoplasmic reticulum)

2613. PAS_chr1-1_0220_OG_M1_ERNG_FLI_NG_Cwh41p_complex ER Glycan trimming I (PAS_chr1-1_0220_ERNG_FLI_NG_sec_Cwh41p_complex)
   3 H2O + PAS_chr1-1_0220_OG_M1_G3M9 → 3 D-Glucose + PAS_chr1-1_0220_OG_M1_G2M9  (endoplasmic reticulum)

2614. PAS_chr1-1_0220_OG_M1_ERNG_FLII_NG_Rot2p_complex ER Glycan trimming II (PAS_chr1-1_0220_ERNG_FLII_NG_sec_Rot2p_complex)
   3 H2O + PAS_chr1-1_0220_OG_M1_G2M9 → 3 D-Glucose + PAS_chr1-1_0220_OG_M1_G1M9  (endoplasmic reticulum)

2615. PAS_chr1-1_0220_OG_M1_ERNG_FLIII_NG_Rot2p_complex ER Glycan trimming III (PAS_chr1-1_0220_ERNG_FLIII_NG_sec_Rot2p_complex)
   3 H2O + PAS_chr1-1_0220_OG_M1_G1M9 → 3 D-Glucose + PAS_chr1-1_0220_OG_M1_M9  (endoplasmic reticulum)

2616. PAS_chr1-1_0220_OG_M1_ERNG_FLIV_NG_Mns1p_complex ER demanosylation I (PAS_chr1-1_0220_ERNG_FLIV_NG_sec_Mns1p_complex)
   3 H2O + PAS_chr1-1_0220_OG_M1_M9 → 3 D-Mannose + PAS_chr1-1_0220_OG_M1_M8  (endoplasmic reticulum)

2617. PAS_chr1-1_0220_OG_M1_M8_COPII_TransM_ERGL1B_sec_Sec12p_Sar1p_Sec23p_Sec24p_Bet1p_Bos1p_complex Pre budding complex forming for soluble proteins (PAS_chr1-1_0220_COPII_TransM_ERGL1B_sec_Sec12p_Sar1p_Sec23p_Sec24p_Bet1p_Bos1p_complex)
   H2O + GTP + PAS_chr1-1_0220_OG_M1_M8 → Phosphate + H+ + GDP + PAS_chr1-1_0220_OG_M1_M8_COP_coated  (endoplasmic reticulum)

2618. PAS_chr1-1_0220_OG_M1_M8_COPII_TransM_ERGL1B_sec_Sec12p_Sar1p_Shl23p_Lst1p_Bet1p_Bos1p_complex Pre budding complex forming for soluble proteins (PAS_chr1-1_0220_COPII_TransM_ERGL1B_sec_Sec12p_Sar1p_Shl23p_Lst1p_Bet1p_Bos1p_complex)
   H2O + GTP + PAS_chr1-1_0220_OG_M1_M8 → Phosphate + H+ + GDP + PAS_chr1-1_0220_OG_M1_M8_COP_coated  (endoplasmic reticulum)

2619. PAS chr1-1 0220 OG M1 M9 ERAD misfold sec Kar2p complex (PAS_chr1-1_0220_misfold_ERAD_sec_Kar2p_complex)
   41 ATP + 41 H2O + PAS_chr1-1_0220_OG_M1_M9 → 41 ADP + 41 Phosphate + 41 H+ + PAS_chr1-1_0220_OG_M1_M9_misf  (endoplasmic reticulum)

2620. PAS chr1-1 0220 OG M1 M9 ERAD2B (PAS_chr1-1_0220_ERAD2B)
   PAS_chr1-1_0220_OG_M1_M9_misf → PAS_chr1-1_0220_OG_M1_M9_misf_G1  (endoplasmic reticulum)

2621. PAS_chr1-1_0220_OG_M1_M9_ER demanosylation_s_ERAD3A_sec_Mns1p_complex (PAS_chr1-1_0220_ERAD3A_sec_Mns1p_complex)
   3 H2O + PAS_chr1-1_0220_OG_M1_M9_misf_G1 → 3 D-Mannose + PAS_chr1-1_0220_OG_M1_M9_misf_G2  (endoplasmic reticulum)

2622. PAS_chr1-1_0220_OG_M1_M9_ERNG_FL_NG_Htm1p_Pdi1P complex ER demanosylation (PAS_chr1-1_0220_ERAD4A_sec_Mnl1p_Pdi1p_complex)
   3 H2O + PAS_chr1-1_0220_OG_M1_M9_misf_G2 → 3 D-Mannose + PAS_chr1-1_0220_OG_M1_M9_misf_G3  (endoplasmic reticulum)

2623. PAS chr1-1 0220 OG M1 M9 GPImisfoldII (PAS_chr1-1_0220_ERAD5B)
   PAS_chr1-1_0220_OG_M1_M9_misf_G3 → PAS_chr1-1_0220_OG_M1_M9_misf_G4  (endoplasmic reticulum)

2624. PAS_chr1-1_0220_OG_M1_M9_Survaliancecplx formation of misfoled protein_Yos9p_Hrd3p_Hrd1p_Usa1p_Der1p (PAS_chr1-1_0220_ERADL_sec_Ubc6p_Ubc7p_Yos9p_Hrd1p_Hrd3p_Der1p_Usa1p_complex)
   PAS_chr1-1_0220_OG_M1_M9_misf_G4 → PAS_chr1-1_0220_OG_M1_M9_misf_G5  (endoplasmic reticulum)

2625. PAS chr1-1 0220 OG M1 M9 cycle accumulation (PAS_chr1-1_0220_cycle_accumulation)
   PAS_chr1-1_0220_OG_M1_M9_misf → PAS_chr1-1_0220_OG_M1_M9_misf2  (endoplasmic reticulum)

2626. PAS chr1-1 0220 OG M1 M9 cycle accumulation sec acc kar2p complex (PAS_chr1-1_0220_cycle_accumulation_sec_acc_Kar2p_complex)
   410 ATP + 410 H2O + PAS_chr1-1_0220_OG_M1_M9_misf2 → 410 ADP + 410 Phosphate + 410 H+ + PAS_chr1-1_0220_OG_M1_M9_misfolding_acc  (endoplasmic reticulum)

2627. PAS_chr1-1_0287_ERNG_NG_OSTC_complex ER N-glycosylation (PAS_chr1-1_0287_ERNG_NG_sec_OSTC_complex)
   2 (Glc)3(GlcNAc)2(Man)9(PP-Dol)1 + PAS_chr1-1_0287 → 2 Dolichyl phosphate + PAS_chr1-1_0287_G3M9  (endoplasmic reticulum)

2628. PAS_chr1-1_0287_ERNG_FLI_NG_Cwh41p_complex ER Glycan trimming I (PAS_chr1-1_0287_ERNG_FLI_NG_sec_Cwh41p_complex)
   2 H2O + PAS_chr1-1_0287_G3M9 → 2 D-Glucose + PAS_chr1-1_0287_G2M9  (endoplasmic reticulum)

2629. PAS_chr1-1_0287_ERNG_FLII_NG_Rot2p_complex ER Glycan trimming II (PAS_chr1-1_0287_ERNG_FLII_NG_sec_Rot2p_complex)
   2 H2O + PAS_chr1-1_0287_G2M9 → 2 D-Glucose + PAS_chr1-1_0287_G1M9  (endoplasmic reticulum)

2630. PAS_chr1-1_0287_ERNG_FLIII_NG_Rot2p_complex ER Glycan trimming III (PAS_chr1-1_0287_ERNG_FLIII_NG_sec_Rot2p_complex)
   2 H2O + PAS_chr1-1_0287_G1M9 → 2 D-Glucose + PAS_chr1-1_0287_M9  (endoplasmic reticulum)

2631. PAS_chr1-1_0287_ERNG_FLIV_NG_Mns1p_complex ER demanosylation I (PAS_chr1-1_0287_ERNG_FLIV_NG_sec_Mns1p_complex)
   2 H2O + PAS_chr1-1_0287_M9 → 2 D-Mannose + PAS_chr1-1_0287_M8  (endoplasmic reticulum)

2632. PAS_chr1-1_0287_M8_COPII_TransM_ERGL1B_sec_Sec12p_Sar1p_Sec23p_Sec24p_Bet1p_Bos1p_complex Pre budding complex forming for soluble proteins (PAS_chr1-1_0287_COPII_TransM_ERGL1B_sec_Sec12p_Sar1p_Sec23p_Sec24p_Bet1p_Bos1p_complex)
   H2O + GTP + PAS_chr1-1_0287_M8 → Phosphate + H+ + GDP + PAS_chr1-1_0287_M8_COP_coated  (endoplasmic reticulum)

2633. PAS_chr1-1_0287_M8_COPII_TransM_ERGL1B_sec_Sec12p_Sar1p_Shl23p_Lst1p_Bet1p_Bos1p_complex Pre budding complex forming for soluble proteins (PAS_chr1-1_0287_COPII_TransM_ERGL1B_sec_Sec12p_Sar1p_Shl23p_Lst1p_Bet1p_Bos1p_complex)
   H2O + GTP + PAS_chr1-1_0287_M8 → Phosphate + H+ + GDP + PAS_chr1-1_0287_M8_COP_coated  (endoplasmic reticulum)

2634. PAS chr1-1 0287 M9 ERAD misfold sec Kar2p complex (PAS_chr1-1_0287_misfold_ERAD_sec_Kar2p_complex)
   13 ATP + 13 H2O + PAS_chr1-1_0287_M9 → 13 ADP + 13 Phosphate + 13 H+ + PAS_chr1-1_0287_M9_misf  (endoplasmic reticulum)

2635. PAS chr1-1 0287 M9 ERAD2B (PAS_chr1-1_0287_ERAD2B)
   PAS_chr1-1_0287_M9_misf → PAS_chr1-1_0287_M9_misf_G1  (endoplasmic reticulum)

2636. PAS_chr1-1_0287_M9_ER demanosylation_s_ERAD3A_sec_Mns1p_complex (PAS_chr1-1_0287_ERAD3A_sec_Mns1p_complex)
   2 H2O + PAS_chr1-1_0287_M9_misf_G1 → 2 D-Mannose + PAS_chr1-1_0287_M9_misf_G2  (endoplasmic reticulum)

2637. PAS_chr1-1_0287_M9_ERNG_FL_NG_Htm1p_Pdi1P complex ER demanosylation (PAS_chr1-1_0287_ERAD4A_sec_Mnl1p_Pdi1p_complex)
   2 H2O + PAS_chr1-1_0287_M9_misf_G2 → 2 D-Mannose + PAS_chr1-1_0287_M9_misf_G3  (endoplasmic reticulum)

2638. PAS chr1-1 0287 M9 GPImisfoldII (PAS_chr1-1_0287_ERAD5B)
   PAS_chr1-1_0287_M9_misf_G3 → PAS_chr1-1_0287_M9_misf_G4  (endoplasmic reticulum)

2639. PAS_chr1-1_0287_M9_Survaliancecplx formation of misfoled protein_Yos9p_Hrd3p_Hrd1p_Usa1p_Der1p (PAS_chr1-1_0287_ERADL_sec_Ubc6p_Ubc7p_Yos9p_Hrd1p_Hrd3p_Der1p_Usa1p_complex)
   PAS_chr1-1_0287_M9_misf_G4 → PAS_chr1-1_0287_M9_misf_G5  (endoplasmic reticulum)

2640. PAS chr1-1 0287 M9 cycle accumulation (PAS_chr1-1_0287_cycle_accumulation)
   PAS_chr1-1_0287_M9_misf → PAS_chr1-1_0287_M9_misf2  (endoplasmic reticulum)

2641. PAS chr1-1 0287 M9 cycle accumulation sec acc kar2p complex (PAS_chr1-1_0287_cycle_accumulation_sec_acc_Kar2p_complex)
   130 ATP + 130 H2O + PAS_chr1-1_0287_M9_misf2 → 130 ADP + 130 Phosphate + 130 H+ + PAS_chr1-1_0287_M9_misfolding_acc  (endoplasmic reticulum)